Starch and sucrose metabolism in Micromonospora maris AB-18-032
Subsystem of KBase model GCF_000204155.1, a genome-scale metabolic model of Micromonospora maris AB-18-032. It holds 10 reactions and 18 genes.
The model file names no subsystems; reactions are grouped by the subsystem or pathway that their identifiers have in BiGG, VMH, KEGG or MetaCyc, so a group may be only a fragment of its pathway.

reaction | equation | compartment | EC | gene rule | PMID
maltose glucohydrolase | H2O + Maltose → 2 D-Glucose | cytosol | 3.2.1.20 | (VAB18032_RS24280 and VAB18032_RS04025) or VAB18032_RS20850 | -
alpha,alpha-Trehalose:orthophosphate beta-D-glucosyltransferase | Phosphate + TRHL ⇌ D-Glucose + beta-D-Glucose 1-phosphate | cytosol | 2.4.1.64 | VAB18032_RS02195 and VAB18032_RS01100 | -
Maltose:phosphate 1-beta-D-glucosyltransferase | Phosphate + Maltose ⇌ D-Glucose + beta-D-Glucose 1-phosphate | cytosol | 2.4.1.8 | VAB18032_RS02195 and VAB18032_RS01100 | -
beta-D-Glucose 1-phosphate 1,6-phosphomutase | beta-D-Glucose 1-phosphate ⇌ beta-D-Glucose 6-phosphate | cytosol | 5.4.2.6 | VAB18032_RS02190 | -
Maltose alpha-D-glucosylmutase | Maltose ⇌ TRHL | cytosol | 5.4.99.16 | VAB18032_RS24810 | -
ATP:alpha-D-glucose-1-phosphate adenylyltransferase | ATP + Glucose-1-phosphate ⇌ PPi + ADPglucose | cytosol | 2.7.7.27 | VAB18032_RS09400 | -
cellobiose glucohydrolase | H2O + CELB → 2 beta-D-Glucose | cytosol | 3.2.1.21 | VAB18032_RS27025 and VAB18032_RS19120 and VAB18032_RS20235 and VAB18032_RS08390 and VAB18032_RS20510 and VAB18032_RS15670 and VAB18032_RS22730 | -
Trehalose-6-phosphate phosphohydrolase | H2O + Trehalose 6-phosphate → Phosphate + TRHL | cytosol | 3.1.3.12 | VAB18032_RS23845 and VAB18032_RS04435 | -
Sucrose 6-phosphate fructohydrolase | H2O + 6-Phosphosucrose ⇌ D-glucose-6-phosphate + D-Fructose | cytosol | 3.2.1.26 | VAB18032_RS14670 | -
cellobiose glucohydrolase | H2O + CELB → 2 D-Glucose | cytosol | 3.2.1.21, 3.2.1.74 | VAB18032_RS27025 and VAB18032_RS19120 and VAB18032_RS20235 and VAB18032_RS08390 and VAB18032_RS20510 and VAB18032_RS15670 and VAB18032_RS22730 | -